One subsystem of metaCyc (sthiele/pyasp), a genome-scale metabolic model of an organism or community that the file does not name: 6 reactions.
The model file names no subsystems; reactions are grouped by the subsystem or pathway that their identifiers have in BiGG, VMH, KEGG or MetaCyc, so a group may be only a fragment of its pathway.

1. RXN-10091
   2,5-dichlorotoluene: C7H6Cl2 + oxygen: O2 + NADH: C21H27N7O14P2 + H+: H <-> 2,5-dichlorotoluene dihydrodiol: C7H8O2Cl2 + NAD+: C21H26N7O14P2  (CCO-CYTOSOL)

2. RXN-10094
   2,5-dichlorotoluene dihydrodiol: C7H8O2Cl2 + NAD+: C21H26N7O14P2 <-> 3,6-dichloro-4-methylcatechol: C7H6O2Cl2 + NADH: C21H27N7O14P2 + H+: H  (CCO-CYTOSOL)

3. RXN-10097
   3,6-dichloro-4-methylcatechol: C7H6O2Cl2 + oxygen: O2 <-> 2,5-dichloro-3-methyl-muconate: C7H4O4Cl2 + 2 H+: H  (CCO-CYTOSOL)

4. RXN-10102
   H+: H + 2,5-dichloro-3-methyl-muconate: C7H4O4Cl2 <-> 2,5-dichloro-3-methyl-muconolactone: C7H5O4Cl2  (CCO-CYTOSOL)

5. RXN-10105
   2,5-dichloro-3-methyl-muconolactone: C7H5O4Cl2 <-> 2-chloro-3-methyl-dienelactone: C7H4O4Cl + chloride: Cl + H+: H  (CCO-CYTOSOL)

6. RXN-10108
   2-chloro-3-methyl-dienelactone: C7H4O4Cl + H2O: H2O <-> 2-chloro-3-methyl-maleylacetate: C7H5O5Cl + H+: H  (CCO-CYTOSOL)

Subsystem: 2,5-dichlorotoluene degradation